De Novo Triacylglycerol Biosynthesis TG(i-19:0/i-24:0/i-17:0) (SMP0111006, PW112049)

Organism: Bos taurus
Category: Metabolic
Propagated by homology from PW040735

Description:
A triglyceride (TG, triacylglycerol, TAG, or triacylglyceride) is an ester derived from glycerol and three fatty acids. Triglycerides are the main constituents of body fat in humans and other animals, as well as vegetable fat. They are also present in the blood to enable the bidirectional transference of adipose fat and blood glucose from the liver, and are a major component of human skin oils (Wikipedia). De novo biosynthesis of triglycerides is also known as the phosphatidic acid pathway, and it is mainly associated with the liver and adipose tissue. All membrane-localized enzymes are coloured dark green in the image. First, dihydroxyacetone phosphate (or glycerone phosphate) from glycolysis is used by the cytosolic enzyme glycerol-3-phosphate dehydrogenase [NAD(+)] to synthesize sn-glycerol 3-phosphate. Second, the mitochondrial outer membrane enzyme glycerol-3-phosphate acyltransferase esterifies an acyl-group to the sn-1 position of sn-glycerol 3-phosphate to form 1-acyl-sn-glycerol 3-phosphate (lysophosphatidic acid or LPA). The next three steps are localized to the endoplasmic reticulum membrane. The enzyme 1-acyl-sn-glycerol-3-phosphate acyltransferase converts LPA into phosphatidic acid (1,2-diacyl-sn-glycerol 3-phosphate) by esterifying an acyl-group to the sn-2 position of the glycerol backbone. Next, magnesium-dependent phosphatidate phosphatase catalyzes the conversion of phosphatidic acid into diacylglycerol. Last, the enzyme diacylglycerol O-acyltransferase synthesizes triacylglycerol from diacylglycerol and a fatty acyl-CoA.

Proteins:
Glycerol-3-phosphate dehydrogenase [NAD(+)], cytoplasmic (GPD1, Q5EA88); Dihydroxyacetone phosphate acyltransferase (GNPAT, A4IF87); Lipin 1 (LPIN1, E1BPE8); Diacylglycerol O-acyltransferase 1 (DGAT1, Q8MK44); 1-acyl-sn-glycerol-3-phosphate acyltransferase alpha (AGPAT1, Q95JH2)

Metabolites:
Coenzyme A; DG(i-19:0/i-24:0/0:0); Dihydroxyacetone phosphate; Glycerol 3-phosphate; Hydrogen Ion; Isoheptadecanoyl-CoA; Isononadecanoyl-CoA; Isotetracosanoyl-CoA; LPA(i-19:0/0:0); NAD; NADH; PA(i-19:0/i-24:0); Phosphate; TG(i-19:0/i-24:0/i-17:0); Water

Reactions:
1. NADH + Dihydroxyacetone phosphate + Hydrogen Ion => NAD + Glycerol 3-phosphate; catalyst: Glycerol-3-phosphate dehydrogenase [NAD(+)], cytoplasmic (GPD1)
2. Isononadecanoyl-CoA + Glycerol 3-phosphate => Coenzyme A + LPA(i-19:0/0:0); catalyst: Dihydroxyacetone phosphate acyltransferase (GNPAT)
3. Transport: LPA(i-19:0/0:0) [Mitochondrial Outer Membrane] => LPA(i-19:0/0:0) [Endoplasmic Reticulum Membrane]
4. Isotetracosanoyl-CoA + LPA(i-19:0/0:0) => Coenzyme A + PA(i-19:0/i-24:0); catalyst: 1-acyl-sn-glycerol-3-phosphate acyltransferase alpha (AGPAT1)
5. Water + PA(i-19:0/i-24:0) => DG(i-19:0/i-24:0/0:0) + Phosphate; catalyst: Lipin 1 (LPIN1)
6. DG(i-19:0/i-24:0/0:0) + Isoheptadecanoyl-CoA => Coenzyme A + TG(i-19:0/i-24:0/i-17:0); catalyst: Diacylglycerol O-acyltransferase 1 (DGAT1)

Linked pathways:
Glycolysis via Dihydroxyacetone phosphate

References:
PMID 8944226